One subsystem of Path2Models BMID000000141486, a genome-scale metabolic model of Methanothermobacter marburgensis (strain DSM 2133 / 14651 / NBRC 100331 / OCM 82 / Marburg): 1 reaction and 3 genes.
The model assigns no subsystems; reactions are grouped by the KEGG pathway of their KEGG reaction, so a group may be only a fragment of its pathway. Arrows are two-way because the pipeline did not curate directions.

reaction | equation | compartment | EC | gene rule | PMID
R05976_c | Dolichyl diphosphate + MNXM9288 <=> Protein asparagine + MNXM9308 | intracellular | 2.4.99.18 | MTBMA_RS01030 or MTBMA_RS02305 or MTBMA_RS02310 | -

Subsystem: Various types of N-glycan biosynthesis